Central Metabolism in Staphylococcus aureus subsp. aureus N315
Subsystem of OptFlux repository model iSB619, a genome-scale metabolic model of Staphylococcus aureus subsp. aureus N315. It holds 2 reactions and 10 genes.

- ADP [cytosol] + 4 H+ [extraorganism] + Phosphate [cytosol] <=> ATP [cytosol] + 3 H+ [cytosol] + H2O [cytosol]. ATP synthase (four protons for one ATP) (EC 3.6.3.14), encoded by (SA1909) and (SA1904) and (SA1908) and (SA1905) and (SA1906) and (SA1912) and (SA1910) and (SA1911) and (SA1907).
- H2O + NADP+ + Succinic semialdehyde => 2 H+ + NADPH + Succinate in the cytosol. succinate-semialdehyde dehydrogenase (NADP) (EC 1.2.1.16), encoded by SA1924.